Organism: Homo sapiens
Category: Metabolic

## Reactions
1. NADH + Dihydroxyacetone phosphate + Hydrogen Ion => NAD + Glycerol 3-phosphate; catalysed by Glycerol-3-phosphate dehydrogenase [NAD(+)], cytoplasmic (GPD1)
2. Heneicosanoyl-CoA + Glycerol 3-phosphate => Coenzyme A + LPA(21:0/0:0); catalysed by Glycerol-3-phosphate acyltransferase 1, mitochondrial (GPAM)
3. LPA(21:0/0:0) + Decanoyl-CoA => Coenzyme A + PA(21:0/10:0); catalysed by 1-acyl-sn-glycerol-3-phosphate acyltransferase alpha (AGPAT1)
4. Water + PA(21:0/10:0) => DG(21:0/10:0/0:0) + Phosphate; catalysed by Phosphatidate phosphatase LPIN1 (LPIN1)
5. DG(21:0/10:0/0:0) + Decanoyl-CoA => Coenzyme A + TG(21:0/10:0/10:0); catalysed by Diacylglycerol O-acyltransferase 1 (DGAT1)

## Linked pathways
Glycolysis via Dihydroxyacetone phosphate

## Proteins
Glycerol-3-phosphate acyltransferase 1, mitochondrial (GPAM, Q9HCL2); Glycerol-3-phosphate dehydrogenase [NAD(+)], cytoplasmic (GPD1, P21695); 1-acyl-sn-glycerol-3-phosphate acyltransferase alpha (AGPAT1, Q99943); Diacylglycerol O-acyltransferase 1 (DGAT1, O75907); Phosphatidate phosphatase LPIN1 (LPIN1, Q14693)

## Metabolites
Coenzyme A; DG(21:0/10:0/0:0); Decanoyl-CoA; Dihydroxyacetone phosphate; Glycerol 3-phosphate; Heneicosanoyl-CoA; Hydrogen Ion; LPA(21:0/0:0); NAD; NADH; PA(21:0/10:0); Phosphate; TG(21:0/10:0/10:0); Water

## Summary
A triglyceride (TG, triacylglycerol, TAG, or triacylglyceride) is an ester derived from glycerol and three fatty acids. Triglycerides are the main constituents of body fat in humans and other animals, as well as vegetable fat. They are also present in the blood to enable the bidirectional transference of adipose fat and blood glucose from the liver, and are a major component of human skin oils. (Wikipedia) De novo biosynthesis of triglycerides is also known as the phosphatidic acid pathway, and it is mainly associated with the liver and adipose tissue. All membrane-localized enzymes are coloured dark green in the image. First, dihydroxyacetone phosphate (or glycerone phosphate) from glycolysis is used by the cytosolic enzyme glycerol-3-phosphate dehydrogenase [NAD(+)] to synthesize sn-glycerol 3-phosphate. Second, the mitochondrial outer membrane enzyme glycerol-3-phosphate acyltransferase esterifies an acyl-group to the sn-1 position of sn-glycerol 3-phosphate to form 1-acyl-sn-glycerol 3-phosphate (lysophosphatidic acid or LPA). The next three steps are localized to the endoplasmic reticulum membrane. The enzyme 1-acyl-sn-glycerol-3-phosphate acyltransferase converts LPA into phosphatidic acid (1,2-diacyl-sn-glycerol 3-phosphate) by esterifying an acyl-group to the sn-2 position of the glycerol backbone. Next, magnesium-dependent phosphatidate phosphatase catalyzes the conversion of phosphatidic acid into diacylglycerol. Last, the enzyme diacylglycerol O-acyltransferase synthesizes triacylglycerol from diacylglycerol and a fatty acyl-CoA.

## References
PMID 18238778, PMID 21873652, PMID 16214399, PMID 8944226, PMID 24549054, PMID 7772607, PMID 14702039, PMID 17974005

Pathway: De Novo Triacylglycerol Biosynthesis TG(21:0/10:0/10:0) (SMP0026300, PW027175)